One subsystem of EMBL GEMs Clostridium tyrobutyricum KCTC 5387, a genome-scale metabolic model of Clostridium tyrobutyricum KCTC 5387: 9 reactions and 11 genes.
The model file names no subsystems; reactions are grouped by the subsystem or pathway that their identifiers have in BiGG, VMH, KEGG or MetaCyc, so a group may be only a fragment of its pathway.

- D-Glucose 6-phosphate ⇌ Beta D glucose 6 phosphate in the cytosol. Glucose 6 phosphate isomerase (EC 5.3.1.9), encoded by CTK_RS12710.
- 6-Phospho-D-gluconate + NADP+ → CO2 + NADPH + D-Ribulose 5-phosphate in the cytosol. Phosphogluconate dehydrogenase (EC 1.1.1.44), encoded by CTK_RS03295.
- D-Ribulose 5-phosphate ⇌ D-Xylulose 5-phosphate in the cytosol. Ribulose 5-phosphate 3-epimerase (EC 5.1.3.1), encoded by rpe.
- Alpha-D-Ribose 5-phosphate + D-Xylulose 5-phosphate ⇌ Glyceraldehyde 3-phosphate + Sedoheptulose 7-phosphate in the cytosol. Transketolase (EC 2.2.1.1), encoded by tkt or tkt or (CTK_RS03665 and CTK_RS03670).
- Glyceraldehyde 3-phosphate + Sedoheptulose 7-phosphate ⇌ D-Erythrose 4-phosphate + D-Fructose 6-phosphate in the cytosol. Transaldolase (EC 2.2.1.2), encoded by fsa.
- Sedoheptulose 1,7-bisphosphate ⇌ Dihydroxyacetone phosphate + D-Erythrose 4-phosphate in the cytosol. Sedoheptulose 1,7-bisphosphate D-glyceraldehyde-3-phosphate-lyase (EC 4.1.2.13), encoded by WP_017895105.1.
- D-Erythrose 4-phosphate + D-Xylulose 5-phosphate ⇌ D-Fructose 6-phosphate + Glyceraldehyde 3-phosphate in the cytosol. Transketolase (EC 2.2.1.1), encoded by tkt or tkt or (CTK_RS03665 and CTK_RS03670).
- ATP + Sedoheptulose 7-phosphate → ADP + H+ + Sedoheptulose 1,7-bisphosphate in the cytosol. Phosphofructokinase (s7p) (EC 2.7.1.11), encoded by pfkA or pfkA.
- Alpha-D-Ribose 5-phosphate ⇌ D-Ribulose 5-phosphate in the cytosol. Ribose-5-phosphate isomerase (EC 5.3.1.6), encoded by rpiA or rpiB or rpiB.

Genes: WP_017895105.1, CTK_RS12710, CTK_RS03295, pfkA, rpe, rpiA, rpiB, fsa, tkt, CTK_RS03665, CTK_RS03670

Subsystem: Pentose phosphate pathway